KBase model GCF_000093085.1: Inositol phosphate metabolism
Organism: [Bacillus] selenitireducens MLS10
3 reactions and 2 genes.
The model file names no subsystems; reactions are grouped by the subsystem or pathway that their identifiers have in BiGG, VMH, KEGG or MetaCyc, so a group may be only a fragment of its pathway.

1. 1D-myo-Inositol 1-phosphate phosphohydrolase, EC 3.1.3.25
   H2O + Inositol 1-phosphate → Phosphate + L-Inositol  (cytosol)
   Genes: BSEL_RS08310
   KEGG R01185

2. 1D-myo-Inositol 4-phosphate phosphohydrolase, EC 3.1.3.25
   H2O + Inositol 4-phosphate → Phosphate + L-Inositol  (cytosol)
   Genes: BSEL_RS08310
   KEGG R01186

3. 2,4,6/3,5-Pentahydroxycyclohexanone hydro-lyase, EC 4.2.1.44
   2-Inosose → H2O + DKDI  (cytosol)
   Genes: BSEL_RS14920
   KEGG R02782